Biosynthesis of nucleotide sugars - Candidatus Nitrosopumilus sediminis
KEGG pathway nir01250
Organism: Candidatus Nitrosopumilus sediminis (Prokaryotes > Archaea > Nitrososphaerota > Nitrosopumilus)
Genes are placed on KEGG's reference pathway by orthology. The organism may not use every step.
Class: Pathway map

[dTDP-L-Rha biosynthesis, Glc-1P => dTDP-L-Rha (module M00793, complete in this genome)]
1) D-Glucose 1-phosphate => dTDP-glucose. dTTP + D-Glucose 1-phosphate <=> Diphosphate + dTDP-glucose (R02328, EC 2.7.7.24). Catalysed by glucose-1-phosphate thymidylyltransferase: NSED_08565, NSED_08570.
2) dTDP-glucose => dTDP-4-oxo-6-deoxy-D-glucose. dTDP-glucose <=> dTDP-4-oxo-6-deoxy-D-glucose + H2O (R06513, EC 4.2.1.46). Catalysed by dTDP-glucose 4,6-dehydratase: NSED_08580.
3) dTDP-4-oxo-6-deoxy-D-glucose <=> dTDP-4-dehydro-beta-L-rhamnose (R06514, EC 5.1.3.13). Catalysed by dTDP-4-dehydrorhamnose 3,5-epimerase: NSED_08585, NSED_10015.
4) dTDP-4-dehydro-beta-L-rhamnose => dTDP-L-rhamnose. dTDP-L-rhamnose + NADP+ <=> dTDP-4-dehydro-beta-L-rhamnose + NADPH + H+ (R02777, EC 1.1.1.133). Catalysed by dTDP-4-dehydrorhamnose reductase: NSED_08575.

[GDP-Man biosynthesis, Fru-6P => GDP-Man (module M01000, complete in this genome)]
1) D-Fructose 6-phosphate <=> D-Mannose 6-phosphate. D-Mannose 6-phosphate <=> D-Fructose 6-phosphate (R00772, EC 5.3.1.8). Catalysed by glucose/mannose-6-phosphate isomerase: NSED_00490.
2) D-Mannose 6-phosphate <=> D-Mannose 1-phosphate (R01818, EC 5.4.2.8). Catalysed by phosphomannomutase / phosphoglucomutase: NSED_00945.
3) D-Mannose 1-phosphate => GDP-mannose. GTP + D-Mannose 1-phosphate <=> Diphosphate + GDP-mannose (R00885, EC 2.7.7.13). Catalysed by mannose-1-phosphate guanylyltransferase: NSED_02205, NSED_02725.

[UDP-GlcNAc biosynthesis, eukaryotes, Fru-6P => UDP-GlcNAc (module M00892, partly present)]
1) D-Fructose 6-phosphate => D-Glucosamine 6-phosphate. L-Glutamine + D-Fructose 6-phosphate <=> L-Glutamate + D-Glucosamine 6-phosphate (R00768, EC 2.6.1.16). Catalysed by glutamine---fructose-6-phosphate transaminase (isomerizing): NSED_01560.
2) D-Glucosamine 6-phosphate => N-Acetyl-D-glucosamine 6-phosphate. Acetyl-CoA + D-Glucosamine 6-phosphate <=> CoA + N-Acetyl-D-glucosamine 6-phosphate (R02058, EC 2.3.1.4). Catalysed by glucosamine-phosphate N-acetyltransferase: NSED_02720.
3) N-Acetyl-D-glucosamine 6-phosphate => N-Acetyl-alpha-D-glucosamine 1-phosphate. Reaction R08193. No gene is listed for this step.
4) N-Acetyl-alpha-D-glucosamine 1-phosphate => UDP-N-acetyl-alpha-D-glucosamine. Reaction R00416. No gene is listed for this step.

[Further reactions]
  UDP-N-acetyl-alpha-D-glucosamine => UDP-2-acetamido-2,6-dideoxy-beta-L-arabino-hexos-4-ulose. UDP-N-acetyl-alpha-D-glucosamine <=> UDP-2-acetamido-2,6-dideoxy-beta-L-arabino-hexos-4-ulose + H2O (R09697, EC 4.2.1.115). Catalysed by UDP-N-acetylglucosamine 4,6-dehydratase: NSED_00300.
  D-Glucose 1-phosphate => CDP-glucose. CTP + D-Glucose 1-phosphate <=> Diphosphate + CDP-glucose (R00956, EC 2.7.7.33). Catalysed by glucose-1-phosphate cytidylyltransferase: NSED_09955.
  GDP-4-dehydro-6-deoxy-D-mannose => GDP-4-amino-4,6-dideoxy-alpha-D-mannose. GDP-4-amino-4,6-dideoxy-alpha-D-mannose + 2-Oxoglutarate <=> GDP-4-dehydro-6-deoxy-D-mannose + L-Glutamate (R10460, EC 2.6.1.102). Catalysed by perosamine synthetase: NSED_09305.
  alpha-D-Glucose 6-phosphate => D-Glucose 1-phosphate. D-Glucose 1-phosphate <=> alpha-D-Glucose 6-phosphate (R00959, EC 5.4.2.2). Catalysed by phosphomannomutase / phosphoglucomutase: NSED_00945.
  alpha-D-Galactose 1-phosphate => UDP-alpha-D-galactose. UDP-glucose + alpha-D-Galactose 1-phosphate <=> D-Glucose 1-phosphate + UDP-alpha-D-galactose (R00955, EC 2.7.7.12). Catalysed by UDPglucose--hexose-1-phosphate uridylyltransferase: NSED_02710.
  UDP-N-acetyl-alpha-D-glucosamine <=> UDP-N-acetyl-D-mannosamine (R00420, EC 5.1.3.14). Catalysed by UDP-N-acetylglucosamine 2-epimerase (non-hydrolysing): NSED_00295, NSED_08590.
  alpha-D-Glucose 6-phosphate <=> D-Fructose 6-phosphate (R13199, EC 5.3.1.9). Catalysed by glucose/mannose-6-phosphate isomerase: NSED_00490.
  UDP-glucose => UDP-6-sulfoquinovose. UDP-glucose + Sulfite <=> UDP-6-sulfoquinovose + H2O (R05775, EC 3.13.1.1). Catalysed by UDP-sulfoquinovose synthase: NSED_09945.
  D-Fructose => D-Fructose 6-phosphate. ATP + D-Fructose <=> ADP + D-Fructose 6-phosphate (R00760, EC 2.7.1.4). Catalysed by fructokinase: NSED_00625.

[Modules complete in this genome]
  dTDP-L-Rha biosynthesis, Glc-1P => dTDP-L-Rha (M00793)
  GDP-Man biosynthesis, Fru-6P => GDP-Man (M01000)
